One subsystem of 1002367.3 (emmamglass/ProbioticsAndWomensHealth), a genome-scale metabolic model of Leyella stercorea DSM 18206: 16 reactions and 19 genes.
The model file names no subsystems; reactions are grouped by the subsystem or pathway that their identifiers have in BiGG, VMH, KEGG or MetaCyc, so a group may be only a fragment of its pathway.
Identifiers like aji:C0Z10_10315 are KEGG genes, often of other species, which seem to stand in for this genome's matching genes.

- L-Serine + Tetrahydrofolate <=> H2O + Glycine + 5-10-Methylenetetrahydrofolate in the cytosol. 5,10-Methylenetetrahydrofolate:glycine hydroxymethyltransferase (EC 2.1.2.1), encoded by aji:C0Z10_10315 or pru:PRU_0635.
- Lipoylprotein + Glycine + H+ <=> S-Aminomethyldihydrolipoylprotein + CO2 in the cytosol. Glycine-Cleavage Complex (Lipoylprotein), Mitochondrial (EC 1.4.4.2), encoded by peo:AS203_07190 or peo:AS203_07185.
- Tetrahydrofolate + S-Aminomethyldihydrolipoylprotein <=> Dihydrolipolprotein + NH3 + 5-10-Methylenetetrahydrofolate in the cytosol. S-Aminomethyldihydrolipoylprotein:(6S)-Tetrahydrofolate Aminomethyltransferase (Ammonia-Forming) (EC 2.1.2.10), encoded by peo:AS203_07175.
- NAD + Dihydrolipolprotein <=> NADH + H+ + Lipoylprotein in the cytosol. dihydrolipoylprotein:NAD+ oxidoreductase (EC 1.8.1.4), encoded by peo:AS203_07195.
- Acetyl-CoA + Glycine <=> L-2-Amino-acetoacetate + CoA in the cytosol. Acetyl-Coa:Glycine C-Acetyltransferase (EC 2.3.1.29), encoded by pdn:HMPREF9137_0843.
- L-Threonine + NAD <=> NADH + H+ + L-2-Amino-acetoacetate in the cytosol. L-Threonine:NAD+ oxidoreductase (EC 1.1.1.103), encoded by spib:G8759_17270.
- Ectoine + H2O <=> (2S)-2-acetamido-4-aminobutanoate in the cytosol. R09800 (EC 3.5.4.44), encoded by htq:FRZ44_08400 or pci:PCH70_18590.
- L-Serine + CDP-diacylglycerol <=> ps_BS + CMP + H+ in the cytosol. Cdp-Diacylglycerol:L-Serine 3-Phosphatidyltransferase (EC 2.7.8.8), encoded by poc:NCTC13071_02292.
- ATP + L-Aspartate <=> ADP + 4-Phospho-L-aspartate in the cytosol. Aspartate Kinase (EC 2.7.2.4), encoded by pfus:ADJ77_12890 or pru:PRU_1016.
- 4-Phospho-L-aspartate + NADPH + H+ <=> L-Aspartate4-semialdehyde + NADP + Phosphate in the cytosol. Aspartate-Semialdehyde Dehydrogenase (EC 1.2.1.11), encoded by peo:AS203_04745 or kci:CKCE_0405.
- NAD + L-Homoserine <=> NADH + H+ + L-Aspartate4-semialdehyde in the cytosol. Homoserine Dehydrogenase (EC 1.1.1.3), encoded by pru:PRU_1016.
- NADP + L-Homoserine <=> NADPH + H+ + L-Aspartate4-semialdehyde in the cytosol. Homoserine Dehydrogenase (EC 1.1.1.3), encoded by pru:PRU_1016.
- Glycerate + NAD <=> Hydroxypyruvate + NADH + H+ in the cytosol. D-Glycerate Dehydrogenase (EC 1.1.1.26, 1.1.1.29, 1.1.1.81), encoded by peo:AS203_09830.
- Creatine + H2O => Urea + Sarcosine in the cytosol. Creatine amidinohydrolase (EC 3.5.3.3), encoded by cfn:CFAL_02435.
- phosphoserine + 2-Oxoglutarate <=> 3-Phosphonooxypyruvate + L-Glutamate in the cytosol. 3Php Transaminase (EC 2.6.1.52), encoded by peo:AS203_06865.
- NAD + 3-Phosphoglycerate <=> NADH + H+ + 3-Phosphonooxypyruvate in the cytosol. Phosphoglycerate Dehydrogenase (EC 1.1.1.95), encoded by pru:PRU_1036.

Genes: peo:AS203_07190, peo:AS203_07185, aji:C0Z10_10315, pru:PRU_0635, pdn:HMPREF9137_0843, htq:FRZ44_08400, pci:PCH70_18590, poc:NCTC13071_02292, peo:AS203_04745, kci:CKCE_0405, peo:AS203_07175, pfus:ADJ77_12890, pru:PRU_1016, peo:AS203_09830, cfn:CFAL_02435, peo:AS203_06865, peo:AS203_07195, spib:G8759_17270, pru:PRU_1036

Subsystem: Glycine, serine and threonine metabolism